One subsystem of P1_D1 (Mvgnu/glyclact), a genome-scale metabolic model of an organism or community that the file does not name: 15 reactions and 10 genes.
The model file names no subsystems; reactions are grouped by the subsystem or pathway that their identifiers have in BiGG, VMH, KEGG or MetaCyc, so a group may be only a fragment of its pathway.

reaction | equation | compartment | EC | gene rule | PMID
Ampicilin  transport out via proton antiport TtgABC system  periplasmexternal | Ampicillin [periplasm] + H+ [periplasm] → Ampicillin [extracellular space] + H+ [cytosol] | several | - | (LEKOLBFH_02016 and LEKOLBFH_02080 and LEKOLBFH_02082) or (LEKOLBFH_03989 and LEKOLBFH_03990 and LEKOLBFH_03991) | -
Chloramphenicol extrusion | Chloramphenicol [cytosol] + H+ [periplasm] → Chloramphenicol [extracellular space] + H+ [cytosol] | several | - | (LEKOLBFH_02016 and LEKOLBFH_02080 and LEKOLBFH_02082) or (LEKOLBFH_03989 and LEKOLBFH_03990 and LEKOLBFH_03991) | -
Formaldehyde extrusion pump | Formaldehyde [cytosol] + H+ [periplasm] → Formaldehyde [extracellular space] + H+ [cytosol] | several | - | LEKOLBFH_02081 | -
Formaldehyde extrusion  pp | Formaldehyde [cytosol] + H+ [periplasm] → Formaldehyde [periplasm] + H+ [cytosol] | several | - | LEKOLBFH_01142 or LEKOLBFH_03183 | -
Indole transport out via proton antiport  cytosolexternal | H+ [periplasm] + Indole [cytosol] → H+ [cytosol] + Indole [extracellular space] | several | - | (LEKOLBFH_02016 and LEKOLBFH_02080 and LEKOLBFH_02082) or (LEKOLBFH_03989 and LEKOLBFH_03990 and LEKOLBFH_03991) | -
Indole transport out via proton antiport  periplasmexternal | H+ [periplasm] + Indole [periplasm] → H+ [cytosol] + Indole [extracellular space] | several | - | (LEKOLBFH_02016 and LEKOLBFH_02080 and LEKOLBFH_02082) or (LEKOLBFH_03989 and LEKOLBFH_03990 and LEKOLBFH_03991) | -
M xylene  transport out via proton antiport  cytosolexternal | H+ [periplasm] + M-Xylene [cytosol] → H+ [cytosol] + M-Xylene [extracellular space] | several | - | (LEKOLBFH_02016 and LEKOLBFH_02080 and LEKOLBFH_02082) or (LEKOLBFH_03989 and LEKOLBFH_03990 and LEKOLBFH_03991) | -
M xylene transport out via proton antiport  periplasmexternal | H+ [periplasm] + M-Xylene [periplasm] → H+ [cytosol] + M-Xylene [extracellular space] | several | - | (LEKOLBFH_02016 and LEKOLBFH_02080 and LEKOLBFH_02082) or (LEKOLBFH_03989 and LEKOLBFH_03990 and LEKOLBFH_03991) | -
P xylene  transport out via proton antiport  cytosolexternal | H+ [periplasm] + P-methyltoluene [cytosol] → H+ [cytosol] + P-methyltoluene [extracellular space] | several | - | (LEKOLBFH_02016 and LEKOLBFH_02080 and LEKOLBFH_02082) or (LEKOLBFH_03989 and LEKOLBFH_03990 and LEKOLBFH_03991) | -
P xylene transport out via proton antiport  periplasmexternal | H+ [periplasm] + P-methyltoluene [periplasm] → H+ [cytosol] + P-methyltoluene [extracellular space] | several | - | (LEKOLBFH_02016 and LEKOLBFH_02080 and LEKOLBFH_02082) or (LEKOLBFH_03989 and LEKOLBFH_03990 and LEKOLBFH_03991) | -
Toluene  transport out via proton antiport  cytosolexternal | H+ [periplasm] + Toluene [cytosol] → H+ [cytosol] + Toluene [extracellular space] | several | - | (LEKOLBFH_02016 and LEKOLBFH_02080 and LEKOLBFH_02082) or (LEKOLBFH_03989 and LEKOLBFH_03990 and LEKOLBFH_03991) | -
Toluene  transport out via proton antiport  cytosolperiplasm | H+ [periplasm] + Toluene [cytosol] → H+ [cytosol] + Toluene [periplasm] | several | - | LEKOLBFH_04661 | -
Toluene transport out via proton antiport  periplasmexternal | H+ [periplasm] + Toluene [periplasm] → H+ [cytosol] + Toluene [extracellular space] | several | - | (LEKOLBFH_02016 and LEKOLBFH_02080 and LEKOLBFH_02082) or (LEKOLBFH_03989 and LEKOLBFH_03990 and LEKOLBFH_03991) | -
Tetracycline transport via TtgABC  system | H+ [periplasm] + Tetracycline [cytosol] → H+ [cytosol] + Tetracycline [extracellular space] | several | - | (LEKOLBFH_02016 and LEKOLBFH_02080 and LEKOLBFH_02082) or (LEKOLBFH_03989 and LEKOLBFH_03990 and LEKOLBFH_03991) | -
Tetracycline Efflux  MSF | H+ [periplasm] + Tetracycline [cytosol] → H+ [cytosol] + Tetracycline [periplasm] | several | - | LEKOLBFH_04661 | -

Subsystem: Transport, solvent extrusion